A KEGG organism pathway
Organism: Candidatus Liberibacter asiaticus gxpsy (Prokaryotes > Bacteria > Alphaproteobacteria > Liberibacter)
The steps and any description are KEGG's general ones. This genome's genes are matched to them by orthology.

## Reaction sequence 1
(1) L-Aspartate <=> 4-Phospho-L-aspartate. ATP + L-Aspartate <=> ADP + 4-Phospho-L-aspartate (R00480, EC 2.7.2.4). Catalysed by aspartate kinase: WSI_03700.
(2) 4-Phospho-L-aspartate <=> L-Aspartate 4-semialdehyde. L-Aspartate 4-semialdehyde + Orthophosphate + NADP+ <=> 4-Phospho-L-aspartate + NADPH + H+ (R02291, EC 1.2.1.11). Catalysed by aspartate-semialdehyde dehydrogenase: WSI_00875.
(3) L-Aspartate 4-semialdehyde <=> L-Homoserine. L-Homoserine + NAD+ <=> L-Aspartate 4-semialdehyde + NADH + H+ (R01773, EC 1.1.1.3). Catalysed by homoserine dehydrogenase: WSI_03830. Alternatively: L-Homoserine + NADP+ <=> L-Aspartate 4-semialdehyde + NADPH + H+ (R01775, EC 1.1.1.3). Catalysed by homoserine dehydrogenase: WSI_03830.
(4) L-Homoserine <=> O-Phospho-L-homoserine. ATP + L-Homoserine <=> ADP + O-Phospho-L-homoserine (R01771, EC 2.7.1.39). Catalysed by homoserine kinase type II: WSI_01985.
(5) O-Phospho-L-homoserine <=> L-Threonine. O-Phospho-L-homoserine + H2O <=> L-Threonine + Orthophosphate (R01466, EC 4.2.3.1). Catalysed by threonine synthase: WSI_01660.

## Reaction sequence 2
(1) D-Glucose 1-phosphate <=> dTDP-glucose. dTTP + D-Glucose 1-phosphate <=> Diphosphate + dTDP-glucose (R02328, EC 2.7.7.24). Catalysed by glucose-1-phosphate thymidylyltransferase: WSI_03940.
(2) dTDP-glucose <=> dTDP-4-oxo-6-deoxy-D-glucose. dTDP-glucose <=> dTDP-4-oxo-6-deoxy-D-glucose + H2O (R06513, EC 4.2.1.46). Catalysed by dTDP-glucose 4,6-dehydratase: WSI_03930.
(3) dTDP-4-oxo-6-deoxy-D-glucose <=> dTDP-4-dehydro-beta-L-rhamnose (R06514, EC 5.1.3.13). Catalysed by dTDP-4-dehydrorhamnose 3,5-epimerase: WSI_03925.
(4) dTDP-4-dehydro-beta-L-rhamnose <=> dTDP-L-rhamnose. dTDP-L-rhamnose + NADP+ <=> dTDP-4-dehydro-beta-L-rhamnose + NADPH + H+ (R02777, EC 1.1.1.133). Catalysed by dTDP-4-dehydrorhamnose reductase: WSI_03935.

## Reaction sequence 3 (genes listed for only part of it)
(1) Dimethylallyl diphosphate + Isopentenyl diphosphate <=> Geranyl diphosphate. Dimethylallyl diphosphate + Isopentenyl diphosphate <=> Diphosphate + Geranyl diphosphate (R01658, EC 2.5.1.1). Catalysed by farnesyl diphosphate synthase: WSI_04895.
(2) Geranyl diphosphate + Isopentenyl diphosphate <=> trans,trans-Farnesyl diphosphate. Geranyl diphosphate + Isopentenyl diphosphate <=> Diphosphate + trans,trans-Farnesyl diphosphate (R02003, EC 2.5.1.10). Catalysed by farnesyl diphosphate synthase: WSI_04895.
(3) trans,trans-Farnesyl diphosphate + Isopentenyl diphosphate <=> Geranylgeranyl diphosphate. Reaction R02061. No gene is listed for this step.

## Reaction sequence 4 (genes listed for only part of it)
(1) L-Aspartate <=> 4-Phospho-L-aspartate. Reaction R00480 (WSI_03700), as in step 1 of reaction sequence 1.
(2) 4-Phospho-L-aspartate <=> L-Aspartate 4-semialdehyde. Reaction R02291 (WSI_00875), as in step 2 of reaction sequence 1.
(3) L-Aspartate 4-semialdehyde <=> (2S,4S)-4-Hydroxy-2,3,4,5-tetrahydrodipicolinate. L-Aspartate 4-semialdehyde + Pyruvate <=> (2S,4S)-4-Hydroxy-2,3,4,5-tetrahydrodipicolinate + H2O (R10147, EC 4.3.3.7). Catalysed by 4-hydroxy-tetrahydrodipicolinate synthase: WSI_00720.
(4) (2S,4S)-4-Hydroxy-2,3,4,5-tetrahydrodipicolinate <=> 2,3,4,5-Tetrahydrodipicolinate. 2,3,4,5-Tetrahydrodipicolinate + NAD+ + H2O <=> (2S,4S)-4-Hydroxy-2,3,4,5-tetrahydrodipicolinate + NADH + H+ (R04198, EC 1.17.1.8). Catalysed by 4-hydroxy-tetrahydrodipicolinate reductase: WSI_00735. Alternatively: 2,3,4,5-Tetrahydrodipicolinate + NADP+ + H2O <=> (2S,4S)-4-Hydroxy-2,3,4,5-tetrahydrodipicolinate + NADPH + H+ (R04199, EC 1.17.1.8). Catalysed by 4-hydroxy-tetrahydrodipicolinate reductase: WSI_00735.
(5) 2,3,4,5-Tetrahydrodipicolinate <=> LL-2,6-Diaminoheptanedioate. Reaction R07613. No gene is listed for this step.
(6) LL-2,6-Diaminoheptanedioate <=> meso-2,6-Diaminoheptanedioate (R02735, EC 5.1.1.7). Catalysed by diaminopimelate epimerase: WSI_02420.
(7) meso-2,6-Diaminoheptanedioate <=> L-Lysine. meso-2,6-Diaminoheptanedioate <=> L-Lysine + CO2 (R00451, EC 4.1.1.20). Catalysed by diaminopimelate decarboxylase: WSI_01190.

## Reaction sequence 5 (genes listed for only part of it)
(1) L-Glutamate <=> L-Glutamyl-tRNA(Glu). tRNA(Glu) + L-Glutamate + ATP <=> L-Glutamyl-tRNA(Glu) + Diphosphate + AMP (R05578, EC 6.1.1.17). Catalysed by glutamyl-tRNA synthetase: gltX (WSI_04925).
(2) L-Glutamyl-tRNA(Glu) <=> (S)-4-Amino-5-oxopentanoate. Reaction R04109. No gene is listed for this step.
(3) (S)-4-Amino-5-oxopentanoate <=> 5-Aminolevulinate. Reaction R02272. No gene is listed for this step.
(4) 5-Aminolevulinate <=> Porphobilinogen. 2 5-Aminolevulinate <=> Porphobilinogen + 2 H2O (R00036, EC 4.2.1.24). Catalysed by porphobilinogen synthase: WSI_01100.
(5) Porphobilinogen <=> Hydroxymethylbilane. 4 Porphobilinogen + H2O <=> Hydroxymethylbilane + 4 Ammonia (R00084, EC 2.5.1.61). Catalysed by hydroxymethylbilane synthase: WSI_04525.
(6) Hydroxymethylbilane <=> Uroporphyrinogen III. Hydroxymethylbilane <=> Uroporphyrinogen III + H2O (R03165, EC 4.2.1.75). Catalysed by uroporphyrinogen-III synthase: WSI_04515.
(7) Uroporphyrinogen III <=> Coproporphyrinogen III. Uroporphyrinogen III <=> Coproporphyrinogen III + 4 CO2 (R03197, EC 4.1.1.37). Catalysed by uroporphyrinogen decarboxylase: WSI_01900.
(8) Coproporphyrinogen III <=> Protoporphyrinogen IX. Coproporphyrinogen III + Oxygen <=> Protoporphyrinogen IX + 2 CO2 + 2 H2O (R03220, EC 1.3.3.3). Catalysed by coproporphyrinogen III oxidase: WSI_04705.
(9) Protoporphyrinogen IX => Protoporphyrin. Protoporphyrinogen IX + 3 Acceptor <=> Protoporphyrin + 3 Reduced acceptor (R12605, EC 1.3.99.-). Catalysed by protoporphyrinogen IX oxidase: WSI_01905.
(10) Protoporphyrin <=> Heme. Protoporphyrin + Fe2+ <=> Heme + 2 H+ (R00310, EC 4.98.1.1). Catalysed by protoporphyrin/coproporphyrin ferrochelatase: WSI_00330.

## Reaction sequence 6 (genes listed for only part of it)
(1) Chorismate <=> 4-Hydroxybenzoate. Reaction R01302. No gene is listed for this step.
(2) 4-Hydroxybenzoate + all-trans-Polyprenyl diphosphate <=> 4-Hydroxy-3-polyprenylbenzoate. all-trans-Polyprenyl diphosphate + 4-Hydroxybenzoate <=> 4-Hydroxy-3-polyprenylbenzoate + Diphosphate (R05000, EC 2.5.1.39). Catalysed by 4-hydroxybenzoate polyprenyltransferase: WSI_00355.
(3) 4-Hydroxy-3-polyprenylbenzoate <=> 2-Polyprenylphenol. Reaction R04985. No gene is listed for this step.
(4) 2-Polyprenylphenol <=> 2-Polyprenyl-6-hydroxyphenol. Reaction R08768. No gene is listed for this step.
(5) 2-Polyprenyl-6-hydroxyphenol <=> 2-Polyprenyl-6-methoxyphenol. 2-Polyprenyl-6-hydroxyphenol + S-Adenosyl-L-methionine <=> 2-Polyprenyl-6-methoxyphenol + S-Adenosyl-L-homocysteine (R08769, EC 2.1.1.222). Catalysed by 2-polyprenyl-6-hydroxyphenyl methylase / 3-demethylubiquinone-9 3-methyltransferase: WSI_03695.
(6) 2-Polyprenyl-6-methoxyphenol <=> 2-Methoxy-6-all-trans-polyprenyl-1,4-benzoquinol. 2-Polyprenyl-6-methoxyphenol + Oxygen <=> 2-Methoxy-6-all-trans-polyprenyl-1,4-benzoquinol + H2O (R12658, EC 1.14.13.-). Catalysed by 2-octaprenyl-6-methoxyphenol hydroxylase: WSI_03550.
(7) 2-Methoxy-6-all-trans-polyprenyl-1,4-benzoquinol <=> 5-Methoxy-2-methyl-3-(all-trans-polyprenyl)benzene-1,4-diol. S-Adenosyl-L-methionine + 2-Methoxy-6-all-trans-polyprenyl-1,4-benzoquinol <=> S-Adenosyl-L-homocysteine + 5-Methoxy-2-methyl-3-(all-trans-polyprenyl)benzene-1,4-diol (R09737, EC 2.1.1.201). Catalysed by demethylmenaquinone methyltransferase / 2-methoxy-6-polyprenyl-1,4-benzoquinol methylase: WSI_02840.
(8) 5-Methoxy-2-methyl-3-(all-trans-polyprenyl)benzene-1,4-diol <=> 3-Demethylubiquinol. Reaction R12067. No gene is listed for this step.
(9) 3-Demethylubiquinol <=> Ubiquinol. S-Adenosyl-L-methionine + 3-Demethylubiquinol <=> S-Adenosyl-L-homocysteine + Ubiquinol (R12657, EC 2.1.1.64). Catalysed by 2-polyprenyl-6-hydroxyphenyl methylase / 3-demethylubiquinone-9 3-methyltransferase: WSI_03695.

## Reaction sequence 7 (genes listed for only part of it)
(1) Acetyl-CoA <=> Acetoacetyl-CoA. Reaction R00238. No gene is listed for this step.
(2) Acetoacetyl-CoA + Acetyl-CoA <=> (S)-3-Hydroxy-3-methylglutaryl-CoA. (S)-3-Hydroxy-3-methylglutaryl-CoA + CoA <=> Acetyl-CoA + H2O + Acetoacetyl-CoA (R01978, EC 2.3.3.10). Catalysed by hydroxymethylglutaryl-CoA synthase: WSI_04440.
(3) (S)-3-Hydroxy-3-methylglutaryl-CoA <=> (R)-Mevalonate. (R)-Mevalonate + CoA + 2 NADP+ <=> (S)-3-Hydroxy-3-methylglutaryl-CoA + 2 NADPH + 2 H+ (R02082, EC 1.1.1.34). Catalysed by hydroxymethylglutaryl-CoA reductase (NADPH): WSI_04450.
(4) (R)-Mevalonate <=> (R)-5-Phosphomevalonate. ATP + (R)-Mevalonate <=> ADP + (R)-5-Phosphomevalonate (R02245, EC 2.7.1.36). Catalysed by mevalonate kinase: WSI_04430, WSI_04435.
(5) (R)-5-Phosphomevalonate <=> (R)-5-Diphosphomevalonate. Reaction R03245. No gene is listed for this step.
(6) (R)-5-Diphosphomevalonate <=> Isopentenyl diphosphate. ATP + (R)-5-Diphosphomevalonate <=> ADP + Orthophosphate + Isopentenyl diphosphate + CO2 (R01121, EC 4.1.1.33). Catalysed by diphosphomevalonate decarboxylase: WSI_04425.
(7) Isopentenyl diphosphate <=> Dimethylallyl diphosphate (R01123, EC 5.3.3.2). Catalysed by isopentenyl-diphosphate Delta-isomerase: WSI_04445.

## Reaction sequence 8 (genes listed for only part of it)
(1) Ammonia <=> L-Glutamine. ATP + L-Glutamate + Ammonia <=> ADP + Orthophosphate + L-Glutamine (R00253, EC 6.3.1.2). Catalysed by glutamine synthetase: WSI_00250, WSI_03440.
(2) L-Glutamine <=> Carbamoyl phosphate. 2 ATP + L-Glutamine + HCO3- + H2O <=> 2 ADP + Orthophosphate + L-Glutamate + Carbamoyl phosphate (R00575, EC 6.3.5.5). Catalysed by carbamoyl-phosphate synthase large subunit: WSI_01530; carbamoyl-phosphate synthase small subunit: WSI_01435.
(3) Carbamoyl phosphate <=> L-Citrulline. Carbamoyl phosphate + L-Ornithine <=> Orthophosphate + L-Citrulline (R01398, EC 2.1.3.3). Catalysed by ornithine carbamoyltransferase: WSI_01500.
(4) L-Citrulline <=> N-(L-Arginino)succinate. ATP + L-Citrulline + L-Aspartate <=> AMP + Diphosphate + N-(L-Arginino)succinate (R01954, EC 6.3.4.5). Catalysed by argininosuccinate synthase: WSI_00510.
(5) N-(L-Arginino)succinate <=> L-Arginine. N-(L-Arginino)succinate <=> Fumarate + L-Arginine (R01086, EC 4.3.2.1). Catalysed by argininosuccinate lyase: WSI_01185.
(6) L-Arginine <=> CO2 + Ammonia. Reaction R13308. No gene is listed for this step.

## Reaction sequence 9 (genes listed for only part of it)
(1) Acetyl-CoA + Oxaloacetate <=> Citrate. Citrate + CoA <=> Acetyl-CoA + H2O + Oxaloacetate (R00351, EC 2.3.3.1). Catalysed by citrate synthase: WSI_01110.
(2) Citrate <=> cis-Aconitate. Citrate <=> cis-Aconitate + H2O (R01325, EC 4.2.1.3). Catalysed by aconitate hydratase A / 2-methylisocitrate dehydratase: WSI_01590.
(3) cis-Aconitate <=> Isocitrate. Isocitrate <=> cis-Aconitate + H2O (R01900, EC 4.2.1.3). Catalysed by aconitate hydratase A / 2-methylisocitrate dehydratase: WSI_01590.
(4) Isocitrate <=> Glyoxylate. Reaction R00479. No gene is listed for this step.
(5) Acetyl-CoA + Glyoxylate => (S)-Malate. Reaction R00472 or R00473 then R10612. No gene is listed for this step.
(6) (S)-Malate <=> Oxaloacetate. (S)-Malate + NAD+ <=> Oxaloacetate + NADH + H+ (R00342, EC 1.1.1.37). Catalysed by malate dehydrogenase: WSI_04580.

## Further reactions
* Geranylgeranyl diphosphate <=> Prephytoene diphosphate. 2 Geranylgeranyl diphosphate <=> Diphosphate + Prephytoene diphosphate (R02065, EC 2.5.1.32). Catalysed by 15-cis-phytoene synthase: WSI_00135.
* Prephytoene diphosphate <=> 15-cis-Phytoene. Prephytoene diphosphate <=> Diphosphate + 15-cis-Phytoene (R04218, EC 2.5.1.32). Catalysed by 15-cis-phytoene synthase: WSI_00135.
* Glycine <=> L-Serine. 5,10-Methylenetetrahydrofolate + Glycine + H2O <=> Tetrahydrofolate + L-Serine (R00945, EC 2.1.2.1). Catalysed by glycine hydroxymethyltransferase: WSI_01085.
* Glycine <=> Ammonia. Glycine + Tetrahydrofolate + NAD+ <=> 5,10-Methylenetetrahydrofolate + Ammonia + CO2 + NADH + H+ (R01221, EC 1.4.1.27). Catalysed by dihydrolipoyl dehydrogenase: WSI_02590, WSI_04605.
* 2,5-Diamino-6-(5-phospho-D-ribosylamino)pyrimidin-4(3H)-one <=> 5-Amino-6-(5'-phosphoribosylamino)uracil. 2,5-Diamino-6-(5-phospho-D-ribosylamino)pyrimidin-4(3H)-one + H2O <=> 5-Amino-6-(5'-phosphoribosylamino)uracil + Ammonia (R03459, EC 3.5.4.26). Catalysed by diaminohydroxyphosphoribosylaminopyrimidine deaminase / 5-amino-6-(5-phosphoribosylamino)uracil reductase: WSI_01080.
* 5-Amino-6-(5'-phosphoribosylamino)uracil <=> 5-Amino-6-(5'-phospho-D-ribitylamino)uracil. 5-Amino-6-(5'-phospho-D-ribitylamino)uracil + NADP+ <=> 5-Amino-6-(5'-phosphoribosylamino)uracil + NADPH + H+ (R03458, EC 1.1.1.193). Catalysed by diaminohydroxyphosphoribosylaminopyrimidine deaminase / 5-amino-6-(5-phosphoribosylamino)uracil reductase: WSI_01080.
* D-Ribulose 5-phosphate <=> L-3,4-Dihydroxybutan-2-one 4-phosphate. D-Ribulose 5-phosphate <=> L-3,4-Dihydroxybutan-2-one 4-phosphate + Formate (R07281, EC 4.1.99.12). Catalysed by 3,4-dihydroxy 2-butanone 4-phosphate synthase: WSI_01130.
* 5-Amino-6-(1-D-ribitylamino)uracil + L-3,4-Dihydroxybutan-2-one 4-phosphate <=> 6,7-Dimethyl-8-(D-ribityl)lumazine. 5-Amino-6-(1-D-ribitylamino)uracil + L-3,4-Dihydroxybutan-2-one 4-phosphate <=> 6,7-Dimethyl-8-(D-ribityl)lumazine + 2 H2O + Orthophosphate (R04457, EC 2.5.1.78). Catalysed by 6,7-dimethyl-8-ribityllumazine synthase: WSI_01070.
* 6,7-Dimethyl-8-(D-ribityl)lumazine <=> Riboflavin. 2 6,7-Dimethyl-8-(D-ribityl)lumazine <=> Riboflavin + 5-Amino-6-(1-D-ribitylamino)uracil (R00066, EC 2.5.1.9). Catalysed by riboflavin synthase: WSI_01075.
* Riboflavin <=> FMN. ATP + Riboflavin <=> ADP + FMN (R00549, EC 2.7.1.26). Catalysed by riboflavin kinase / FMN adenylyltransferase: WSI_03570.
* FMN <=> FAD. ATP + FMN <=> Diphosphate + FAD (R00161, EC 2.7.7.2). Catalysed by riboflavin kinase / FMN adenylyltransferase: WSI_03570.
* Demethylmenaquinol <=> Menaquinol. Demethylmenaquinol + S-Adenosyl-L-methionine <=> Menaquinol + S-Adenosyl-L-homocysteine (R09736, EC 2.1.1.163). Catalysed by demethylmenaquinone methyltransferase / 2-methoxy-6-polyprenyl-1,4-benzoquinol methylase: WSI_02840.
* Glycine <=> 5-Aminolevulinate. Succinyl-CoA + Glycine <=> 5-Aminolevulinate + CoA + CO2 (R00830, EC 2.3.1.37). Catalysed by 5-aminolevulinate synthase: WSI_02940.
* Anthraniloyl-CoA <=> 2-Methylquinolin-4-ol. Anthraniloyl-CoA + 2 Malonyl-CoA <=> 2-Methylquinolin-4-ol + 3 CO2 + 3 CoA (R12049, EC 2.3.1.-). Catalysed by acyl carrier protein: WSI_03285.
* L-Methionine <=> S-Adenosyl-L-methionine. Orthophosphate + Diphosphate + S-Adenosyl-L-methionine <=> ATP + L-Methionine + H2O (R00177, EC 2.5.1.6). Catalysed by S-adenosylmethionine synthetase: WSI_01450.
* Shikimate 3-phosphate <=> 5-O-(1-Carboxyvinyl)-3-phosphoshikimate. Phosphoenolpyruvate + Shikimate 3-phosphate <=> Orthophosphate + 5-O-(1-Carboxyvinyl)-3-phosphoshikimate (R03460, EC 2.5.1.19). Catalysed by 3-phosphoshikimate 1-carboxyvinyltransferase: WSI_01625.
* Phenylpyruvate <=> L-Phenylalanine. L-Phenylalanine + 2-Oxoglutarate <=> Phenylpyruvate + L-Glutamate (R00694, EC 2.6.1.1). Catalysed by aspartate aminotransferase: WSI_02950.
* L-Glutamate + L-Cysteine => gamma-L-Glutamyl-L-cysteine. ATP + L-Glutamate + L-Cysteine <=> ADP + Orthophosphate + gamma-L-Glutamyl-L-cysteine (R00894, EC 6.3.2.2). Catalysed by glutamate---cysteine ligase: WSI_05190.
* trans,trans-Farnesyl diphosphate <=> di-trans,poly-cis-Undecaprenyl diphosphate. trans,trans-Farnesyl diphosphate + 8 Isopentenyl diphosphate <=> di-trans,poly-cis-Undecaprenyl diphosphate + 8 Diphosphate (R06447, EC 2.5.1.31). Catalysed by undecaprenyl diphosphate synthase: WSI_02095.
* trans,trans-Farnesyl diphosphate <=> all-trans-Octaprenyl diphosphate. trans,trans-Farnesyl diphosphate + 5 Isopentenyl diphosphate <=> all-trans-Octaprenyl diphosphate + 5 Diphosphate (R09248, EC 2.5.1.90). Catalysed by octaprenyl-diphosphate synthase: WSI_02210.
* Acyl-carrier protein + Malonyl-CoA <=> Malonyl-[acyl-carrier protein]. Malonyl-CoA + Acyl-carrier protein <=> CoA + Malonyl-[acyl-carrier protein] (R01626, EC 2.3.1.39). Catalysed by [acyl-carrier-protein] S-malonyltransferase: WSI_03275.
* Acetyl-CoA <=> Malonyl-CoA. ATP + Acetyl-CoA + HCO3- <=> ADP + Orthophosphate + Malonyl-CoA (R00742, EC 6.4.1.2). Catalysed by acetyl-CoA carboxylase, biotin carboxylase subunit: WSI_00680; acetyl-CoA carboxylase carboxyl transferase subunit alpha: WSI_03020; acetyl-CoA carboxylase carboxyl transferase subunit beta: WSI_01860; acetyl-CoA carboxylase biotin carboxyl carrier protein: WSI_00675.
* Malonyl-CoA <=> Dodecanoyl-[acyl-carrier protein]. Malonyl-CoA + Acetyl-CoA <=> Dodecanoyl-[acyl-carrier protein] (R11671). Catalysed by 3-oxoacyl-[acyl-carrier protein] reductase: WSI_03280; enoyl-[acyl-carrier protein] reductase I: WSI_01645, WSI_05215; [acyl-carrier-protein] S-malonyltransferase: WSI_03275.
* L-Aspartate <=> Oxaloacetate. L-Aspartate + 2-Oxoglutarate <=> Oxaloacetate + L-Glutamate (R00355, EC 2.6.1.1). Catalysed by aspartate aminotransferase: WSI_02950.
* Oxaloacetate <=> Phosphoenolpyruvate. ATP + Oxaloacetate <=> ADP + Phosphoenolpyruvate + CO2 (R00341, EC 4.1.1.49). Catalysed by phosphoenolpyruvate carboxykinase (ATP): WSI_01820.
* Pyruvate <=> Phosphoenolpyruvate. ATP + Pyruvate <=> ADP + Phosphoenolpyruvate (R00200, EC 2.7.1.40). Catalysed by pyruvate kinase: WSI_01545.
* Pyruvate <=> Acetyl-CoA. Pyruvate + CoA + NAD+ <=> Acetyl-CoA + CO2 + NADH + H+ (R00209, EC 1.2.1.104). Catalysed by pyruvate dehydrogenase E1 component subunit alpha: WSI_02605; pyruvate dehydrogenase E1 component subunit beta: WSI_02600; dihydrolipoyl dehydrogenase: WSI_02590, WSI_04605; pyruvate dehydrogenase E2 component (dihydrolipoyllysine-residue acetyltransferase): WSI_02595.
* L-Tyrosine <=> 3-(4-Hydroxyphenyl)pyruvate. L-Tyrosine + 2-Oxoglutarate <=> 3-(4-Hydroxyphenyl)pyruvate + L-Glutamate (R00734, EC 2.6.1.1). Catalysed by aspartate aminotransferase: WSI_02950.
* Dimethylallyl diphosphate <=> tRNA containing 6-isopentenyladenosine. Dimethylallyl diphosphate + tRNA adenine <=> Diphosphate + tRNA containing 6-isopentenyladenosine (R01122, EC 2.5.1.75). Catalysed by tRNA dimethylallyltransferase: miaA (WSI_04135).
* 2-Oxoglutarate <=> Succinyl-CoA. 2-Oxoglutarate + CoA + NAD+ <=> Succinyl-CoA + CO2 + NADH + H+ (R08549, EC 1.2.1.105). Catalysed by 2-oxoglutarate dehydrogenase E1 component: WSI_04595; dihydrolipoyl dehydrogenase: WSI_02590, WSI_04605; 2-oxoglutarate dehydrogenase E2 component (dihydrolipoamide succinyltransferase): WSI_04600.
* L-Glutamate <=> N-Acetyl-L-glutamate. Acetyl-CoA + L-Glutamate <=> CoA + N-Acetyl-L-glutamate (R00259, EC 2.3.1.1). Catalysed by glutamate N-acetyltransferase / amino-acid N-acetyltransferase: WSI_00970.
* N-Acetyl-L-glutamate <=> N-Acetyl-L-glutamate 5-phosphate. ATP + N-Acetyl-L-glutamate <=> ADP + N-Acetyl-L-glutamate 5-phosphate (R02649, EC 2.7.2.8). Catalysed by acetylglutamate kinase: WSI_01760.
* Uroporphyrinogen I <=> Coproporphyrinogen I. Uroporphyrinogen I <=> Coproporphyrinogen I + 4 CO2 (R04972, EC 4.1.1.37). Catalysed by uroporphyrinogen decarboxylase: WSI_01900.
* Heme <=> Heme O. Heme + H2O + trans,trans-Farnesyl diphosphate <=> Heme O + Diphosphate (R07411, EC 2.5.1.141). Catalysed by heme o synthase: WSI_01135.
* 3-Phospho-D-glycerate <=> 3-Phospho-D-glyceroyl phosphate. ATP + 3-Phospho-D-glycerate <=> ADP + 3-Phospho-D-glyceroyl phosphate (R01512, EC 2.7.2.3). Catalysed by phosphoglycerate kinase: WSI_02695.
* L-Serine <=> O-Phospho-L-serine. O-Phospho-L-serine + H2O <=> L-Serine + Orthophosphate (R00582, EC 3.1.3.3). Catalysed by phosphoserine phosphatase: WSI_04130.
* O-Phospho-L-serine <=> 3-Phosphonooxypyruvate. O-Phospho-L-serine + 2-Oxoglutarate <=> 3-Phosphonooxypyruvate + L-Glutamate (R04173, EC 2.6.1.52). Catalysed by phosphoserine aminotransferase: WSI_00095.
* 2-Phospho-D-glycerate <=> Phosphoenolpyruvate. 2-Phospho-D-glycerate <=> Phosphoenolpyruvate + H2O (R00658, EC 4.2.1.11). Catalysed by enolase 1/2/3: WSI_02615.
* 2-Phospho-D-glycerate <=> 3-Phospho-D-glycerate (R01518, EC 5.4.2.11). Catalysed by 2,3-bisphosphoglycerate-dependent phosphoglycerate mutase: WSI_00730.
* Ammonia <=> L-Glutamine. L-Glutamine + H2O <=> L-Glutamate + Ammonia (R00256, EC 3.5.1.2, 6.3.5.5). Catalysed by glutaminase: WSI_00255; carbamoyl-phosphate synthase large subunit: WSI_01530; carbamoyl-phosphate synthase small subunit: WSI_01435; phosphoribosylformylglycinamidine synthase subunit PurQ / glutaminase: WSI_04185.
* CDP-diacylglycerol <=> Phosphatidylserine. CDP-diacylglycerol + L-Serine <=> CMP + Phosphatidylserine (R01800, EC 2.7.8.8). Catalysed by CDP-diacylglycerol---serine O-phosphatidyltransferase: WSI_03070.
* Phosphatidylserine <=> Phosphatidylethanolamine. Phosphatidylserine <=> Phosphatidylethanolamine + CO2 (R02055, EC 4.1.1.65). Catalysed by phosphatidylserine decarboxylase: WSI_03075.
* Phosphatidate <=> CDP-diacylglycerol. CTP + Phosphatidate <=> Diphosphate + CDP-diacylglycerol (R01799, EC 2.7.7.41). Catalysed by phosphatidate cytidylyltransferase: WSI_02100.
* CDP-diacylglycerol <=> Phosphatidylcholine. CDP-diacylglycerol + Choline <=> CMP + Phosphatidylcholine (R05794, EC 2.7.8.24). Catalysed by phosphatidylcholine synthase: WSI_03545.
* Phosphatidate <=> 1-Acyl-sn-glycerol 3-phosphate. Phosphatidate + CoA <=> 1-Acyl-sn-glycerol 3-phosphate + Acyl-CoA (R02241, EC 2.3.1.51). Catalysed by 1-acyl-sn-glycerol-3-phosphate acyltransferase: WSI_03060.
* ADP <=> ATP. ATP + NDP <=> ADP + Nucleoside triphosphate (R00331, EC 2.7.4.6). Catalysed by nucleoside-diphosphate kinase: WSI_01285.
* N-Acetyl-L-glutamate 5-semialdehyde <=> N-Acetyl-L-glutamate 5-phosphate. N-Acetyl-L-glutamate 5-semialdehyde + Orthophosphate + NADP+ <=> N-Acetyl-L-glutamate 5-phosphate + NADPH + H+ (R03443, EC 1.2.1.38). Catalysed by N-acetyl-gamma-glutamyl-phosphate reductase: WSI_00810.
* sn-Glycerol 3-phosphate <=> Glycerone phosphate. sn-Glycerol 3-phosphate + NAD+ <=> Glycerone phosphate + NADH + H+ (R00842, EC 1.1.1.94). Catalysed by glycerol-3-phosphate dehydrogenase (NAD(P)+): WSI_04535.
* sn-Glycerol 3-phosphate <=> Glycerone phosphate. sn-Glycerol 3-phosphate + NADP+ <=> Glycerone phosphate + NADPH + H+ (R00844, EC 1.1.1.94). Catalysed by glycerol-3-phosphate dehydrogenase (NAD(P)+): WSI_04535.
* sn-Glycerol 3-phosphate <=> 1-Acyl-sn-glycerol 3-phosphate. Acyl phosphate + sn-Glycerol 3-phosphate <=> 1-Acyl-sn-glycerol 3-phosphate + Orthophosphate (R12241, EC 2.3.1.275). Catalysed by acyl phosphate:glycerol-3-phosphate acyltransferase: WSI_00850.
* D-Ribulose 5-phosphate <=> D-Xylulose 5-phosphate (R01529, EC 5.1.3.1). Catalysed by ribulose-phosphate 3-epimerase: WSI_04205.
* 2-Polyprenyl-6-methoxyphenol <=> 2-Polyprenyl-6-methoxy-1,4-benzoquinone. 2-Polyprenyl-6-methoxyphenol + Oxygen <=> 2-Polyprenyl-6-methoxy-1,4-benzoquinone + H2O (R08773, EC 1.14.13.-). Catalysed by 2-octaprenyl-6-methoxyphenol hydroxylase: WSI_03550.
* 2-Polyprenyl-6-methoxy-1,4-benzoquinone <=> 2-Polyprenyl-3-methyl-6-methoxy-1,4-benzoquinone. 2-Polyprenyl-6-methoxy-1,4-benzoquinone + S-Adenosyl-L-methionine <=> 2-Polyprenyl-3-methyl-6-methoxy-1,4-benzoquinone + S-Adenosyl-L-homocysteine (R08774). Catalysed by demethylmenaquinone methyltransferase / 2-methoxy-6-polyprenyl-1,4-benzoquinol methylase: WSI_02840.
* D-Fructose 1,6-bisphosphate <=> Glycerone phosphate + D-Glyceraldehyde 3-phosphate (R01068, EC 4.1.2.13). Catalysed by fructose-bisphosphate aldolase, class I: WSI_02700.
* D-Glyceraldehyde 3-phosphate <=> Glycerone phosphate (R01015, EC 5.3.1.1). Catalysed by triosephosphate isomerase (TIM): WSI_00320.
* D-Glyceraldehyde 3-phosphate <=> 3-Phospho-D-glyceroyl phosphate. D-Glyceraldehyde 3-phosphate + Orthophosphate + NAD+ <=> 3-Phospho-D-glyceroyl phosphate + NADH + H+ (R01061, EC 1.2.1.12). Catalysed by glyceraldehyde 3-phosphate dehydrogenase (phosphorylating): WSI_02690.
* D-Glyceraldehyde 3-phosphate + D-Fructose 6-phosphate <=> D-Erythrose 4-phosphate + D-Xylulose 5-phosphate. D-Fructose 6-phosphate + D-Glyceraldehyde 3-phosphate <=> D-Erythrose 4-phosphate + D-Xylulose 5-phosphate (R01067, EC 2.2.1.1). Catalysed by transketolase: WSI_02685.
* D-Glyceraldehyde 3-phosphate + Sedoheptulose 7-phosphate <=> D-Xylulose 5-phosphate + D-Ribose 5-phosphate. Sedoheptulose 7-phosphate + D-Glyceraldehyde 3-phosphate <=> D-Ribose 5-phosphate + D-Xylulose 5-phosphate (R01641, EC 2.2.1.1). Catalysed by transketolase: WSI_02685.
* D-Ribose 5-phosphate <=> 5-Phospho-alpha-D-ribose 1-diphosphate. ATP + D-Ribose 5-phosphate <=> AMP + 5-Phospho-alpha-D-ribose 1-diphosphate (R01049, EC 2.7.6.1). Catalysed by ribose-phosphate pyrophosphokinase: WSI_01380.
* D-Ribose 5-phosphate <=> D-Ribulose 5-phosphate (R01056, EC 5.3.1.6). Catalysed by ribose 5-phosphate isomerase A: WSI_04610.
* D-Fructose 6-phosphate <=> D-Fructose 1,6-bisphosphate. Diphosphate + D-Fructose 6-phosphate <=> Orthophosphate + D-Fructose 1,6-bisphosphate (R00764, EC 2.7.1.90). Catalysed by diphosphate-dependent phosphofructokinase: WSI_00475.
* 2-Oxoadipate <=> Glutaryl-CoA. 2-Oxoadipate + CoA + NAD+ <=> Glutaryl-CoA + CO2 + NADH + H+ (R01933, EC 1.2.1.-). Catalysed by dihydrolipoyl dehydrogenase: WSI_02590, WSI_04605; 2-oxoglutarate dehydrogenase E2 component (dihydrolipoamide succinyltransferase): WSI_04600.
* Isocitrate <=> Oxalosuccinate. Isocitrate + NADP+ <=> Oxalosuccinate + NADPH + H+ (R01899, EC 1.1.1.42). Catalysed by isocitrate dehydrogenase: WSI_03840.
* Oxalosuccinate <=> 2-Oxoglutarate. Oxalosuccinate <=> 2-Oxoglutarate + CO2 (R00268, EC 1.1.1.42). Catalysed by isocitrate dehydrogenase: WSI_03840.
* (S)-Malate <=> Fumarate. (S)-Malate <=> Fumarate + H2O (R01082, EC 4.2.1.2). Catalysed by fumarate hydratase, class II: WSI_00285.
* D-Glucose 1-phosphate <=> alpha-D-Glucose 6-phosphate (R00959, EC 5.4.2.2). Catalysed by phosphoglucomutase: WSI_04875.
* beta-D-Glucose 6-phosphate <=> D-Glucono-1,5-lactone 6-phosphate. beta-D-Glucose 6-phosphate + NADP+ <=> D-Glucono-1,5-lactone 6-phosphate + NADPH + H+ (R02736, EC 1.1.1.363, 1.1.1.49). Catalysed by glucose-6-phosphate 1-dehydrogenase: WSI_03435.
* D-Glucono-1,5-lactone 6-phosphate <=> 6-Phospho-D-gluconate. D-Glucono-1,5-lactone 6-phosphate + H2O <=> 6-Phospho-D-gluconate (R02035, EC 3.1.1.31). Catalysed by 6-phosphogluconolactonase: WSI_03430.
* 6-Phospho-D-gluconate <=> D-Ribulose 5-phosphate. 6-Phospho-D-gluconate + NADP+ <=> D-Ribulose 5-phosphate + CO2 + NADPH + H+ (R01528, EC 1.1.1.44). Catalysed by 6-phosphogluconate dehydrogenase: WSI_02390.
* 6-Phospho-D-gluconate <=> D-Ribulose 5-phosphate. 6-Phospho-D-gluconate + NAD+ <=> D-Ribulose 5-phosphate + CO2 + NADH + H+ (R10221, EC 1.1.1.343). Catalysed by 6-phosphogluconate dehydrogenase: WSI_02390.
* beta-D-Glucose 6-phosphate <=> D-Glucono-1,5-lactone 6-phosphate. beta-D-Glucose 6-phosphate + NAD+ <=> D-Glucono-1,5-lactone 6-phosphate + NADH + H+ (R10907, EC 1.1.1.363). Catalysed by glucose-6-phosphate 1-dehydrogenase: WSI_03435.
* D-Glucose 1-phosphate <=> D-Glucose 6-phosphate (R08639, EC 5.4.2.2). Catalysed by phosphoglucomutase: WSI_04875.
* D-Glucose 6-phosphate <=> D-Glucose. ATP + D-Glucose <=> ADP + D-Glucose 6-phosphate (R00299, EC 2.7.1.2). Catalysed by glucokinase: glk (WSI_00740).
* 1D-myo-Inositol 3-phosphate <=> myo-Inositol. 1D-myo-Inositol 3-phosphate + H2O <=> myo-Inositol + Orthophosphate (R01187, EC 3.1.3.25). Catalysed by myo-inositol-1(or 4)-monophosphatase: WSI_00105, WSI_01355.
* Succinate <=> Succinyl-CoA. ATP + Succinate + CoA <=> ADP + Orthophosphate + Succinyl-CoA (R00405, EC 6.2.1.5). Catalysed by succinyl-CoA synthetase alpha subunit: WSI_04590; succinyl-CoA synthetase beta subunit: WSI_04585.
* Succinate <=> Fumarate. Quinone + Succinate <=> Hydroquinone + Fumarate (R02164, EC 1.3.5.1). Catalysed by succinate dehydrogenase flavoprotein subunit: WSI_04555; succinate dehydrogenase iron-sulfur subunit: WSI_04560; succinate dehydrogenase cytochrome b subunit: WSI_04545; succinate dehydrogenase membrane anchor subunit: WSI_04550.
* Fe-coproporphyrin III <=> Coproporphyrin III. Fe-coproporphyrin III + 2 H+ <=> Coproporphyrin III + Fe2+ (R11329, EC 4.99.1.9). Catalysed by protoporphyrin/coproporphyrin ferrochelatase: WSI_00330.
* Aminofructose 6-phosphate <=> Iminoerythrose 4-phosphate. Aminofructose 6-phosphate + D-Ribose 5-phosphate <=> Iminoerythrose 4-phosphate + Sedoheptulose 7-phosphate (R06590, EC 2.2.1.1). Catalysed by transketolase: WSI_02685.
* AMP <=> ADP. ATP + AMP <=> 2 ADP (R00127, EC 2.7.4.3). Catalysed by adenylate kinase: WSI_00540.
* IMP <=> 1-(5'-Phosphoribosyl)-5-formamido-4-imidazolecarboxamide. IMP + H2O <=> 1-(5'-Phosphoribosyl)-5-formamido-4-imidazolecarboxamide (R01127, EC 3.5.4.10). Catalysed by phosphoribosylaminoimidazolecarboxamide formyltransferase / IMP cyclohydrolase: WSI_02645.
* IMP <=> Xanthosine 5'-phosphate. IMP + NAD+ + H2O <=> Xanthosine 5'-phosphate + NADH + H+ (R01130, EC 1.1.1.205). Catalysed by IMP dehydrogenase: WSI_03765.
* Xanthosine 5'-phosphate <=> Xanthosine. Xanthosine 5'-phosphate + H2O <=> Xanthosine + Orthophosphate (R02719, EC 3.1.3.5). Catalysed by 5'/3'-nucleotidase: WSI_02560.
* 5-Phosphoribosylamine <=> 5-Phospho-alpha-D-ribose 1-diphosphate. 5-Phosphoribosylamine + Diphosphate + L-Glutamate <=> L-Glutamine + 5-Phospho-alpha-D-ribose 1-diphosphate + H2O (R01072, EC 2.4.2.14). Catalysed by amidophosphoribosyltransferase: WSI_01020.
* beta-D-Glucose <=> beta-D-Glucose 6-phosphate. ATP + beta-D-Glucose <=> ADP + beta-D-Glucose 6-phosphate (R01600, EC 2.7.1.2). Catalysed by glucokinase: glk.
* Apo-[acyl-carrier protein] <=> Acyl-carrier protein. CoA + Apo-[acyl-carrier protein] <=> Adenosine 3',5'-bisphosphate + Acyl-carrier protein (R01625, EC 2.7.8.7). Catalysed by holo-[acyl-carrier protein] synthase: WSI_04020.
* alpha-D-Glucose <=> alpha-D-Glucose 6-phosphate. ATP + alpha-D-Glucose <=> ADP + alpha-D-Glucose 6-phosphate (R01786, EC 2.7.1.2). Catalysed by glucokinase: glk.
* N-Acetylornithine <=> N-Acetyl-L-glutamate 5-semialdehyde. N-Acetylornithine + 2-Oxoglutarate <=> N-Acetyl-L-glutamate 5-semialdehyde + L-Glutamate (R02283, EC 2.6.1.11). Catalysed by acetylornithine/N-succinyldiaminopimelate aminotransferase: WSI_01495.
* 5-Phosphoribosylamine <=> 5'-Phosphoribosylglycinamide. ATP + 5-Phosphoribosylamine + Glycine <=> ADP + Orthophosphate + 5'-Phosphoribosylglycinamide (R04144, EC 6.3.4.13). Catalysed by phosphoribosylamine---glycine ligase: WSI_00360.
* 5'-Phosphoribosylglycinamide <=> 5'-Phosphoribosyl-N-formylglycinamide. 10-Formyltetrahydrofolate + 5'-Phosphoribosylglycinamide <=> Tetrahydrofolate + 5'-Phosphoribosyl-N-formylglycinamide (R04325, EC 2.1.2.2). Catalysed by phosphoribosylglycinamide formyltransferase 1: WSI_03110.
* 5'-Phosphoribosyl-N-formylglycinamide <=> 2-(Formamido)-N1-(5'-phosphoribosyl)acetamidine. ATP + 5'-Phosphoribosyl-N-formylglycinamide + L-Glutamine + H2O <=> ADP + Orthophosphate + 2-(Formamido)-N1-(5'-phosphoribosyl)acetamidine + L-Glutamate (R04463, EC 6.3.5.3). Catalysed by phosphoribosylformylglycinamidine synthase subunit PurS: WSI_04190; phosphoribosylformylglycinamidine synthase subunit PurQ / glutaminase: WSI_04185; phosphoribosylformylglycinamidine synthase subunit PurL: WSI_04180.
* 2-(Formamido)-N1-(5'-phosphoribosyl)acetamidine <=> Aminoimidazole ribotide. ATP + 2-(Formamido)-N1-(5'-phosphoribosyl)acetamidine <=> ADP + Orthophosphate + Aminoimidazole ribotide (R04208, EC 6.3.3.1). Catalysed by phosphoribosylformylglycinamidine cyclo-ligase: WSI_03115.
* Aminoimidazole ribotide <=> 5-Carboxyamino-1-(5-phospho-D-ribosyl)imidazole. ATP + Aminoimidazole ribotide + HCO3- <=> ADP + Orthophosphate + 5-Carboxyamino-1-(5-phospho-D-ribosyl)imidazole (R07404, EC 6.3.4.18). Catalysed by 5-(carboxyamino)imidazole ribonucleotide synthase: WSI_00115.
* 5-Carboxyamino-1-(5-phospho-D-ribosyl)imidazole <=> 1-(5-Phospho-D-ribosyl)-5-amino-4-imidazolecarboxylate (R07405, EC 5.4.99.18). Catalysed by 5-(carboxyamino)imidazole ribonucleotide mutase: WSI_00110.
* 1-(5-Phospho-D-ribosyl)-5-amino-4-imidazolecarboxylate <=> 1-(5'-Phosphoribosyl)-5-amino-4-(N-succinocarboxamide)-imidazole. ATP + 1-(5-Phospho-D-ribosyl)-5-amino-4-imidazolecarboxylate + L-Aspartate <=> ADP + Orthophosphate + 1-(5'-Phosphoribosyl)-5-amino-4-(N-succinocarboxamide)-imidazole (R04591, EC 6.3.2.6). Catalysed by phosphoribosylaminoimidazole-succinocarboxamide synthase: WSI_03490, WSI_04195.
* 1-(5'-Phosphoribosyl)-5-amino-4-(N-succinocarboxamide)-imidazole <=> 1-(5'-Phosphoribosyl)-5-amino-4-imidazolecarboxamide. 1-(5'-Phosphoribosyl)-5-amino-4-(N-succinocarboxamide)-imidazole <=> Fumarate + 1-(5'-Phosphoribosyl)-5-amino-4-imidazolecarboxamide (R04559, EC 4.3.2.2). Catalysed by adenylosuccinate lyase: WSI_04200.
* 1-(5'-Phosphoribosyl)-5-amino-4-imidazolecarboxamide <=> 1-(5'-Phosphoribosyl)-5-formamido-4-imidazolecarboxamide. 10-Formyltetrahydrofolate + 1-(5'-Phosphoribosyl)-5-amino-4-imidazolecarboxamide <=> Tetrahydrofolate + 1-(5'-Phosphoribosyl)-5-formamido-4-imidazolecarboxamide (R04560, EC 2.1.2.3). Catalysed by phosphoribosylaminoimidazolecarboxamide formyltransferase / IMP cyclohydrolase: WSI_02645.
* 2-Octaprenyl-6-methoxy-1,4-benzoquinone <=> 2-Octaprenyl-3-methyl-6-methoxy-1,4-benzoquinone. 2-Octaprenyl-6-methoxy-1,4-benzoquinone + S-Adenosyl-L-methionine <=> 2-Octaprenyl-3-methyl-6-methoxy-1,4-benzoquinone + S-Adenosyl-L-homocysteine (R04990). Catalysed by demethylmenaquinone methyltransferase / 2-methoxy-6-polyprenyl-1,4-benzoquinol methylase: WSI_02840.
* 2-Octaprenyl-3-methyl-5-hydroxy-6-methoxy-1,4-benzoquinone <=> Ubiquinone-8. 2-Octaprenyl-3-methyl-5-hydroxy-6-methoxy-1,4-benzoquinone + S-Adenosyl-L-methionine <=> Ubiquinone-8 + S-Adenosyl-L-homocysteine (R05614, EC 2.1.1.64). Catalysed by 2-polyprenyl-6-hydroxyphenyl methylase / 3-demethylubiquinone-9 3-methyltransferase: WSI_03695.
* UDP-glucose <=> D-Glucose 1-phosphate. UTP + D-Glucose 1-phosphate <=> Diphosphate + UDP-glucose (R00289, EC 2.7.7.9). Catalysed by UTP--glucose-1-phosphate uridylyltransferase: WSI_01160.
* Prephytoene diphosphate <=> all-trans-Phytoene + Diphosphate (R07270, EC 2.5.1.32). Catalysed by 15-cis-phytoene synthase: WSI_00135.
* Enzyme N6-(dihydrolipoyl)lysine + NAD+ <=> Enzyme N6-(lipoyl)lysine + NADH + H+ (R07618, EC 1.8.1.4). Catalysed by dihydrolipoyl dehydrogenase: WSI_02590, WSI_04605.

## Other genes on the map
* WSI_03465: putative glycerol-3-phosphate acyltransferase PlsX [K03621; EC 2.3.1.274]

The pathway described above: Biosynthesis of secondary metabolites - Candidatus Liberibacter asiaticus gxpsy
KEGG pathway laa01110
Class: Pathway map

## Modules complete in this genome
* C10-C20 isoprenoid biosynthesis, bacteria (M00364)
* Threonine biosynthesis, aspartate => homoserine => threonine (M00018)
* dTDP-L-Rha biosynthesis, Glc-1P => dTDP-L-Rha (M00793)

## Related pathways
* Glycolysis / Gluconeogenesis; Citrate cycle (TCA cycle); Pentose phosphate pathway; Mycolic acid biosynthesis; Ubiquinone and other terpenoid-quinone biosynthesis; Arginine biosynthesis; Purine metabolism; Alanine, aspartate and glutamate metabolism; Glycine, serine and threonine metabolism; Monobactam biosynthesis; Cysteine and methionine metabolism; Valine, leucine and isoleucine degradation; Lysine biosynthesis; Phenylalanine, tyrosine and tryptophan biosynthesis; Starch and sucrose metabolism; Streptomycin biosynthesis; Polyketide sugar unit biosynthesis; Acarbose and validamycin biosynthesis; Glycerophospholipid metabolism; Glyoxylate and dicarboxylate metabolism; Butanoate metabolism; Riboflavin metabolism; Pantothenate and CoA biosynthesis; Porphyrin metabolism; Terpenoid backbone biosynthesis; Carotenoid biosynthesis
